Phenylalanine metabolism in Salmonella enterica subsp enterica serovar Enteritidis str SE10
Subsystem of AGORA2 Salmonella enterica subsp enterica serovar Enteritidis str SE10, a genome-scale metabolic model of Salmonella enterica subsp enterica serovar Enteritidis str SE10, version 2.01. It holds 20 reactions and 33 genes.

1. 3-deoxy-D-arabino-heptulosonate 7-phosphate synthetase (DDPA), EC 4.1.2.15
   D-Erythrose 4-phosphate + Water + Phosphoenolpyruvate -> 2-Dehydro-3-deoxy-D-arabino-heptonate 7-phosphate + hydrogenphosphate  (cytosol)
   Genes: unknown gene and (SEE10_RS29270 or SEE10_RS34935 or SEE10_RS26255) and unknown gene

2. 3-dehydroquinate synthase (DHQS), EC 4.2.3.4
   2-Dehydro-3-deoxy-D-arabino-heptonate 7-phosphate -> 3-Dehydroquinate + hydrogenphosphate  (cytosol)
   Genes: WP_000439826.1 or SEE10_RS44525

3. 3-dehydroquinate dehydratase, irreversible (DHQTi), EC 4.2.1.10
   3-Dehydroquinate -> 3-Dehydroshikimate + Water  (cytosol)
   Genes: SEE10_RS29220

4. shikimate dehydrogenase (SHK3Dr), EC 1.1.1.25
   3-Dehydroshikimate + proton + Nicotinamide adenine dinucleotide phosphate - reduced <-> Nicotinamide adenine dinucleotide phosphate + Shikimate  (cytosol)
   Genes: SEE10_RS42475 or SEE10_RS29215 or WP_000166716.1 or SEE10_RS28825 or WP_000451194.1 or WP_000383488.1

5. shikimate:NAD+ 3-oxidoreductase (SHK3OR)
   Nicotinamide adenine dinucleotide + Shikimate <-> 3-Dehydroshikimate + proton + Nicotinamide adenine dinucleotide - reduced  (cytosol)
   Genes: WP_000383488.1

6. shikimate kinase (SHKK), EC 2.7.1.71
   ATP + Shikimate -> ADP + proton + Shikimate 5-phosphate  (cytosol)
   Genes: 696865.3.236_3.peg or 696865.3.4249_1.peg

7. 3-phosphoshikimate 1-carboxyvinyltransferase (PSCVT), EC 2.5.1.19
   Phosphoenolpyruvate + Shikimate 5-phosphate <-> 5-O-(1-Carboxyvinyl)-3-phosphoshikimate + hydrogenphosphate  (cytosol)
   Genes: 696865.3.1025_6.peg

8. chorismate synthase (CHORS), EC 4.2.3.5
   5-O-(1-Carboxyvinyl)-3-phosphoshikimate -> chorismate + hydrogenphosphate  (cytosol)
   Genes: 696865.3.3611.peg

9. chorismate mutase (CHORM), EC 5.4.99.5
   chorismate -> Prephenate  (cytosol)
   Genes: 696865.3.2178_10_13.peg or 696865.3.2180_10_23.peg

10. L-arogenate aminotransferase (LAGAT)
   L-Arogenate + 2-Oxoglutarate <-> L-glutamate + Prephenate  (cytosol)
   Genes: SEE10_RS31410 or WP_000581213.1

11. Phenylalanine Transaminase (PHETA1), EC 2.6.1.1, 2.6.1.42, 2.6.1.5, 2.6.1.57, 2.6.1.58, 2.6.1.9
   2-Oxoglutarate + L-phenylalanine <-> L-glutamate + keto-phenylpyruvate  (cytosol)
   Genes: 696865.3.1046_21.peg or 696865.3.1193_21.peg or 696865.3.1617_21.peg or 696865.3.2019_16.peg or 696865.3.3661_20.peg or 696865.3.645_21.peg or 696865.3.774_21.peg

12. L-arogenate:2-oxoglutarate aminotransferase (LARGNAT), EC 2.6.1.57
   L-Arogenate + Oxaloacetate <-> L-aspartate + Prephenate  (cytosol)
   Genes: 696865.3.1046_21.peg or 696865.3.1193_21.peg or 696865.3.1617_21.peg or 696865.3.2019_16.peg or 696865.3.3661_20.peg or 696865.3.645_21.peg or 696865.3.774_21.peg

13. prephenate dehydratase (PPNDH), EC 4.2.1.51
   proton + Prephenate -> Carbon dioxide + Water + keto-phenylpyruvate  (cytosol)
   Genes: 696865.3.2178_10_13.peg

14. L-quinate:NADP+ 3-oxidoreductase (QUI3OR)
   Nicotinamide adenine dinucleotide phosphate + Quinate <-> 3-Dehydroquinate + proton + Nicotinamide adenine dinucleotide phosphate - reduced  (cytosol)
   Genes: WP_000383488.1

15. Quinate:NAD+ 5-oxidoreductase (QUI5OR)
   Nicotinamide adenine dinucleotide + Quinate <-> 3-Dehydroquinate + proton + Nicotinamide adenine dinucleotide - reduced  (cytosol)
   Genes: WP_000383488.1

16. 2-hydroxy-6-ketonona-2,4-dienedioic acid hydrolase (HKNDDH), EC 3.7.1.-
   Water + 2-Hydroxy-6-oxonona-2,4-diene-1,9-dioate -> proton + 2-Oxopent-4-enoate + Succinate  (cytosol)
   Genes: SEE10_RS45015

17. 2-hydroxy-6-ketononotrienedioate hydrolase (HKNTDH), EC 3.7.1.14
   Water + 2-hydroxy-6-ketononatrienedioate -> Fumarate + proton + 2-Oxopent-4-enoate  (cytosol)
   Genes: SEE10_RS45015

18. L-Phenylalanine Carboxy-Lyase (PHYCBOXL), EC 4.1.1.28, 4.1.1.53
   proton + L-phenylalanine -> Carbon dioxide + 2-phenylethanamine  (cytosol)
   Genes: SEE10_RS32325 or WP_001005548.1

19. Phenethylamine Oxidase (PEAMNO), EC 1.4.3.21, 1.4.3.4, 1.4.3.6
   Water + O2 + 2-phenylethanamine -> Hydrogen peroxide + Ammonium + phenylacetaldehyde  (cytosol)
   Genes: WP_001094307.1

20. L-Phenylalanine ammonia-lyase (PhAL)
   L-phenylalanine <-> trans-Cinnamate + Ammonium  (cytosol)
   Genes: SEE10_RS33905 or WP_001095241.1